Phospholipid Biosynthesis in an organism or community that the file does not name
Subsystem of iNaus (maureencarey/paradigm), a genome-scale metabolic model of an organism or community that the file does not name. It holds 10 reactions.
The model file names no subsystems; reactions are grouped by the subsystem or pathway that their identifiers have in BiGG, VMH, KEGG or MetaCyc, so a group may be only a fragment of its pathway.

1. Diacylglycerol cholinephosphotransferase  yeast specific
   0.01 1 2 Diacylglycerol yeast specific + CDPcholine -> CMP + H+ + 0.01 Phosphatidylcholine yeast specific  (cytoplasm)

2. Ethanolaminephosphotransferase  yeast specific
   0.01 1 2 Diacylglycerol yeast specific + CDPethanolamine -> CMP + H+ + 0.01 Phosphatidylethanolamine yeast specific  (cytoplasm)

3. CDP Diacylglycerol synthetase  yeast specific
   CTP + H+ + 0.01 Phosphatidate yeast specific -> 0.01 CDPdiacylglycerol yeast specific + Diphosphate  (cytoplasm)

4. Phosphatidylinositol synthase  yeast specific
   0.01 CDPdiacylglycerol yeast specific + Myo-Inositol -> CMP + H+ + 0.01 Phosphatidyl 1D myo inositol yeast specific  (cytoplasm)

5. 1 phosphatidylinositol 3 kinase  yeast specific
   ATP + 0.01 Phosphatidyl 1D myo inositol yeast specific -> ADP + H+ + 0.01 Phosphatidyl 1D myo 3 inositol yeast specific  (cytoplasm)

6. Phosphatidylinositol 3 phosphate 5 kinase  yeast specfic
   ATP + 0.01 Phosphatidyl 1D myo 3 inositol yeast specific -> ADP + H+ + 0.01 1 Phosphatidyl D myo inositol 3 5 bisphosphate yeast specific  (cytoplasm)

7. 1 phosphatidylinositol 3 5 bisphosphate 5 phosphatase  yeast specific
   H2O + 0.01 1 Phosphatidyl D myo inositol 3 5 bisphosphate yeast specific -> Phosphate + 0.01 Phosphatidyl 1D myo 3 inositol yeast specific  (cytoplasm)

8. Phosphatidylinositol 4 kinase  yeast specific
   ATP + 0.01 Phosphatidyl 1D myo inositol yeast specific -> ADP + H+ + 0.01 Phosphatidyl 1D myo 4 inositol yeast specific  (cytoplasm)

9. Phosphatidylinositol 4 phosphate 5 kinase  yeast specfic
   ATP + 0.01 Phosphatidyl 1D myo 4 inositol yeast specific -> ADP + H+ + 0.01 1 Phosphatidyl D myo inositol 4 5 bisphosphate yeast specific  (cytoplasm)

10. 1 phosphatidylinositol 4 5 bisphosphate 5 phosphatase  yeast specific
   H2O + 0.01 1 Phosphatidyl D myo inositol 4 5 bisphosphate yeast specific -> Phosphate + 0.01 Phosphatidyl 1D myo 4 inositol yeast specific  (cytoplasm)